blankName (saracardoso/Metabolic_Models): Transport reactions (part 11 of 21)
Organism: Homo sapiens
4034 reactions and 586 genes.

- cytosine [cytosol] <=> cytosine [extracellular]. MAR08636, encoded by SLC29A2.
- cortisol [cytosol] <=> cortisol [extracellular]. MAR08678, no gene assigned.
- corticosterone [cytosol] <=> corticosterone [extracellular]. MAR08679, no gene assigned.
- 3-mercaptolactate-cysteine-disulfide [cytosol] => 3-mercaptolactate-cysteine-disulfide [extracellular]. MAR08686, no gene assigned. Closed in the default model.
- beta-carotene [cytosol] <=> beta-carotene [extracellular]. MAR08696, no gene assigned.
- dopamine-3-O-sulfate [cytosol] => dopamine-3-O-sulfate [extracellular]. MAR08723, no gene assigned.
- 3 Na+ [extracellular] + selenate [extracellular] => 3 Na+ [cytosol] + selenate [cytosol]. MAR08732, encoded by SLC13A1. Closed in the default model.
- D-tagatose [extracellular] => D-tagatose [cytosol]. MAR08760, no gene assigned.
- phenylacetylglutamine [cytosol] <=> phenylacetylglutamine [extracellular]. MAR08797, no gene assigned.
- dehydroascorbic acid [cytosol] => dehydroascorbic acid [extracellular]. MAR08846, encoded by SLC2A3 or SLC2A1 or SLC2A4. Closed in the default model.
- 3,5,3-triiodothyronine-4-sulfate [cytosol] => 3,5,3-triiodothyronine-4-sulfate [extracellular]. MAR08849, no gene assigned. Closed in the default model.
- ATP [cytosol] + H2O [cytosol] + testosterone glucuronide [cytosol] => ADP [cytosol] + H+ [cytosol] + Pi [cytosol] + testosterone glucuronide [extracellular]. MAR08850, encoded by ABCC1.
- testosterone [cytosol] <=> testosterone [extracellular]. MAR08852, no gene assigned.
- 3 Na+ [extracellular] + thiosulfate [extracellular] => 3 Na+ [cytosol] + thiosulfate [cytosol]. MAR08853, encoded by SLC13A1. Closed in the default model.
- thromboxane A2 [cytosol] <=> thromboxane A2 [extracellular]. MAR08854, no gene assigned.
- 12-hydroxydodecanoic acid [cytosol] => 12-hydroxydodecanoic acid [extracellular]. MAR08863, no gene assigned. Closed in the default model.
- 14-hydroxytetradecanoic acid [cytosol] => 14-hydroxytetradecanoic acid [extracellular]. MAR08864, no gene assigned. Closed in the default model.
- 16-hydroxyhexadecanoic acid [cytosol] => 16-hydroxyhexadecanoic acid [extracellular]. MAR08865, no gene assigned. Closed in the default model.
- 19-hydroxytestosterone [cytosol] => 19-hydroxytestosterone [extracellular]. MAR08866, no gene assigned. Closed in the default model.
- aflatoxin B1-exo-8,9-epoxide [cytosol] => aflatoxin B1-exo-8,9-epoxide [extracellular]. MAR08869, no gene assigned. Closed in the default model.
- estradiol-17beta [cytosol] <=> estradiol-17beta [extracellular]. MAR08870, no gene assigned.
- IV3NeuAc,III3Fuc-nLc4Cer [cytosol] => IV3NeuAc,III3Fuc-nLc4Cer [extracellular]. MAR08873, no gene assigned. Closed in the default model.
- globoside [cytosol] <=> globoside [extracellular]. MAR08878, no gene assigned.
- GD1beta [cytosol] => GD1beta [extracellular]. MAR08881, no gene assigned. Closed in the default model.
- GD1c [cytosol] <=> GD1c [extracellular]. MAR08883, no gene assigned.
- betaine [extracellular] + 2 Na+ [extracellular] => betaine [cytosol] + 2 Na+ [cytosol]. MAR08889, encoded by SLC6A12. Closed in the default model.
- ATP [cytosol] + H2O [cytosol] + K+ [extracellular] => ADP [cytosol] + H+ [cytosol] + K+ [cytosol] + Pi [cytosol]. MAR08892 (EC 3.6.3.10), encoded by (ATP4A and ATP4B) or (ATP12A and ATP4B). Closed in the default model.
- glycerate [cytosol] => glycerate [extracellular]. MAR08893, no gene assigned.
- GP1calpha [cytosol] => GP1calpha [extracellular]. MAR08896, no gene assigned. Closed in the default model.
- GP1c [cytosol] => GP1c [extracellular]. MAR08898, no gene assigned. Closed in the default model.
- GQ1balpha [cytosol] => GQ1balpha [extracellular]. MAR08899, no gene assigned. Closed in the default model.
- GQ1b [cytosol] <=> GQ1b [extracellular]. MAR08901, no gene assigned.
- GT1a [cytosol] <=> GT1a [extracellular]. MAR08903, no gene assigned.
- 4-hydroxy-17beta-estradiol [cytosol] => 4-hydroxy-17beta-estradiol [extracellular]. MAR08905, no gene assigned. Closed in the default model.
- 4-hydroxyphenylacetate [cytosol] <=> 4-hydroxyphenylacetate [extracellular]. MAR08907, no gene assigned.
- lactose [Golgi apparatus] => lactose [cytosol]. MAR08913, no gene assigned. Closed in the default model.
- lactose [cytosol] => lactose [lysosome]. MAR08763, no gene assigned. Closed in the default model.
- Na+ [extracellular] + NH3 [cytosol] => Na+ [cytosol] + NH3 [extracellular]. MAR08925, encoded by SLC9A3 or SLC9A1 or SLC9A2. Closed in the default model.
- (1R,2S)-naphthalene 1,2-oxide [cytosol] => (1R,2S)-naphthalene 1,2-oxide [extracellular]. MAR08927, no gene assigned. Closed in the default model.
- progesterone [cytosol] <=> progesterone [extracellular]. MAR08931, no gene assigned.
- XTP [cytosol] <=> XTP [extracellular]. MAR09173, no gene assigned.
- itaconate [cytosol] => itaconate [extracellular]. MAR09175, no gene assigned. Closed in the default model.
- estriol [cytosol] <=> estriol [extracellular]. MAR09176, no gene assigned.
- D-arginine [cytosol] <=> D-arginine [extracellular]. MAR09182, no gene assigned.
- ADP-glucose [cytosol] => ADP-glucose [extracellular]. MAR09183, no gene assigned. Closed in the default model.
- ADP-mannose [cytosol] => ADP-mannose [extracellular]. MAR09184, no gene assigned. Closed in the default model.
- D-ribulose [cytosol] <=> D-ribulose [extracellular]. MAR09185, no gene assigned.
- glucose-1,6-bisphosphate [cytosol] <=> glucose-1,6-bisphosphate [extracellular]. MAR09187, no gene assigned.
- hyodeoxycholate [cytosol] => hyodeoxycholate [extracellular]. MAR09188, no gene assigned. Closed in the default model.
- glycodeoxycholate [cytosol] => glycodeoxycholate [extracellular]. MAR09189, no gene assigned. Closed in the default model.
- adrenaline [cytosol] => adrenaline [extracellular]. MAR09192, encoded by SLC22A2 or SLC29A4 or SLC22A1. Closed in the default model.
- agmatine [cytosol] => agmatine [extracellular]. MAR09193, encoded by SLC22A2. Closed in the default model.
- lipoic acid [extracellular] + 2 Na+ [extracellular] => lipoic acid [cytosol] + 2 Na+ [cytosol]. MAR09608, encoded by SLC5A6.
- Na+ [extracellular] + succinate [extracellular] => Na+ [cytosol] + succinate [cytosol]. MAR09610, encoded by SLC13A2.
- L-iduronic acid [cytosol] => L-iduronic acid [extracellular]. MAR09636, no gene assigned.
- 4-aminobutanal [cytosol] => 4-aminobutanal [extracellular]. MAR09638, no gene assigned. Closed in the default model.
- alloxan [cytosol] => alloxan [extracellular]. MAR09639, no gene assigned. Closed in the default model.
- sphingosine [cytosol] <=> sphingosine [extracellular]. MAR09641, no gene assigned.
- ADP-ribose-2-phosphate [cytosol] => ADP-ribose-2-phosphate [extracellular]. MAR09642, no gene assigned. Closed in the default model.
- G00040 [cytosol] <=> G00040 [extracellular]. MAR09643, no gene assigned.
- G00079 [cytosol] => G00079 [extracellular]. MAR09644, no gene assigned. Closed in the default model.
- G00082 [cytosol] => G00082 [extracellular]. MAR09645, no gene assigned. Closed in the default model.
- V3(NeuAc)2-Gb5Cer [cytosol] <=> V3(NeuAc)2-Gb5Cer [extracellular]. MAR09647, no gene assigned.
- G00086 [cytosol] => G00086 [extracellular]. MAR09651, no gene assigned. Closed in the default model.
- homovanillate [cytosol] => homovanillate [extracellular]. MAR09652, no gene assigned.
- 4-hydroxyretinoic acid [cytosol] => 4-hydroxyretinoic acid [extracellular]. MAR09656, no gene assigned. Closed in the default model.
- 3-deoxy-D-glycero-D-galacto-2-nonulosonic acid [cytosol] <=> 3-deoxy-D-glycero-D-galacto-2-nonulosonic acid [extracellular]. MAR09657, no gene assigned.
- eumelanin [cytosol] => eumelanin [extracellular]. MAR09659, no gene assigned. Closed in the default model.
- dolichol [cytosol] => dolichol [extracellular]. MAR09720, no gene assigned. Closed in the default model.
- glycogen [cytosol] <=> glycogen [extracellular]. MAR09728, no gene assigned.
- D-glucitol [cytosol] <=> D-glucitol [extracellular]. MAR04312, encoded by ARCN1 or COPE or COPA or COPB1 or COPG2 or COPG1 or COPB2.
- creatine-phosphate [mitochondria] => creatine-phosphate [cytosol]. MAR08430, no gene assigned. Closed in the default model.
- creatine-phosphate [cytosol] <=> creatine-phosphate [extracellular]. Transport of Creatine Phosphate, Extracellular (Assumed Diffusion), no gene assigned.
- (S)-3-sulfolactate [mitochondria] => (S)-3-sulfolactate [cytosol]. MAR08070, no gene assigned.
- (S)-3-sulfolactate [cytosol] => (S)-3-sulfolactate [extracellular]. MAR08071, no gene assigned.
- SAM [cytosol] => SAM [mitochondria]. MAR09015, encoded by SLC25A26. PMID 14674884.
- CDP [cytosol] => CDP [mitochondria]. MAR09019, no gene assigned.
- pentanoyl-CoA [cytosol] <=> pentanoyl-CoA [mitochondria]. MAR00166, no gene assigned.
- heptanoyl-CoA [cytosol] => heptanoyl-CoA [mitochondria]. MAR00172, no gene assigned. Closed in the default model.
- octanoyl-CoA [cytosol] <=> octanoyl-CoA [mitochondria]. MAR00175, no gene assigned.
- nonanoyl-CoA [cytosol] => nonanoyl-CoA [mitochondria]. MAR00178, no gene assigned. Closed in the default model.
- decanoyl-CoA [cytosol] <=> decanoyl-CoA [mitochondria]. MAR00182, no gene assigned.
- undecanoyl-CoA [cytosol] => undecanoyl-CoA [mitochondria]. MAR00185, no gene assigned. Closed in the default model.
- acyl-CoA pool [cytosol] => acyl-CoA pool [mitochondria]. MAR00578, no gene assigned. PMID 1550861.
- CL pool [cytosol] => CL pool [mitochondria]. MAR00587, no gene assigned. Closed in the default model.
- 5(S)-HPETE [cytosol] <=> 5(S)-HPETE [mitochondria]. MAR00962, no gene assigned.
- 5-oxo-6-trans-LTB4 [cytosol] <=> 5-oxo-6-trans-LTB4 [mitochondria]. MAR01145, no gene assigned.
- 3-oxo-10(R)-hydroxy-octadeca-(6E,8E,12Z)-trienoate [cytosol] => 3-oxo-10(R)-hydroxy-octadeca-(6E,8E,12Z)-trienoate [mitochondria]. MAR01173, no gene assigned. Closed in the default model.
- 5-oxo-(6E)-12-epi-LTB4 [cytosol] <=> 5-oxo-(6E)-12-epi-LTB4 [mitochondria]. MAR01187, no gene assigned.
- 3-oxo-10(S)-hydroxy-octadeca-(6E,8E,12Z)-trienoate [cytosol] => 3-oxo-10(S)-hydroxy-octadeca-(6E,8E,12Z)-trienoate [mitochondria]. MAR01215, no gene assigned. Closed in the default model.
- 20-COOH-10,11-dihydro-LTB4 [cytosol] <=> 20-COOH-10,11-dihydro-LTB4 [mitochondria]. MAR01243, no gene assigned.
- 10,11-dihydro-LTB4-CoA [cytosol] => 10,11-dihydro-LTB4-CoA [mitochondria]. MAR01267, no gene assigned. Closed in the default model.
- 10,11-dihydro-12-epi-LTB4 [cytosol] <=> 10,11-dihydro-12-epi-LTB4 [mitochondria]. MAR01284, no gene assigned.
- HMG-CoA [cytosol] <=> HMG-CoA [mitochondria]. MAR01572, no gene assigned.
- 5beta-cholestan-3alpha,7alpha,12alpha-triol [cytosol] => 5beta-cholestan-3alpha,7alpha,12alpha-triol [mitochondria]. MAR01602, no gene assigned. PMID 12543708. Closed in the default model.
- cholesterol-STAR [cytosol] => cholesterol-STAR [mitochondria]. MAR01925, no gene assigned. Closed in the default model.
- isocaproic-aldehyde [mitochondria] => isocaproic-aldehyde [cytosol]. MAR01930, no gene assigned.
- isocaproic-aldehyde [cytosol] <=> isocaproic-aldehyde [extracellular]. MAR08100, no gene assigned.
- pregnenolone [cytosol] <=> pregnenolone [mitochondria]. MAR01936, no gene assigned.
- 11-deoxycortisol [cytosol] => 11-deoxycortisol [mitochondria]. MAR01994, no gene assigned. PMID 15583024.
- cortisol [cytosol] => cortisol [mitochondria]. MAR01997, no gene assigned. Closed in the default model.
- 11-deoxycorticosterone [cytosol] => 11-deoxycorticosterone [mitochondria]. MAR02008, no gene assigned. PMID 15583024.
- aldosterone [mitochondria] => aldosterone [cytosol]. MAR02012, no gene assigned.
- aldosterone [cytosol] <=> aldosterone [extracellular]. MAR02013, no gene assigned.
- estrone-2,3-quinone [cytosol] => estrone-2,3-quinone [mitochondria]. MAR02065, no gene assigned. Closed in the default model.
- estrone-3,4-quinone [cytosol] => estrone-3,4-quinone [mitochondria]. MAR02080, no gene assigned. Closed in the default model.
- 17beta-estradiol-3,4-quinone [cytosol] + H+ [inner mitochondria] => 17beta-estradiol-3,4-quinone [mitochondria] + H+ [mitochondria]. MAR02094, no gene assigned. Closed in the default model.
- 17beta-estradiol-2,3-quinone [cytosol] => 17beta-estradiol-2,3-quinone [mitochondria]. MAR02105, no gene assigned. Closed in the default model.
- 2-methyl-3-oxopropanoate [cytosol] <=> 2-methyl-3-oxopropanoate [mitochondria]. MAR03762, no gene assigned.
- methylmalonate [cytosol] => methylmalonate [mitochondria]. MAR03789, no gene assigned. Closed in the default model.
- L-glutamate 5-semialdehyde [cytosol] => L-glutamate 5-semialdehyde [mitochondria]. MAR03818, no gene assigned. Closed in the default model.
- H2O2 [cytosol] => H2O2 [mitochondria]. MAR03946, no gene assigned. Closed in the default model.
- aminoacetone [mitochondria] => aminoacetone [cytosol]. MAR03954, no gene assigned.
- aminoacetone [extracellular] <=> aminoacetone [cytosol]. Assumed Passive Diffusion into Extracellular Space, no gene assigned.
- thiamin-PP [cytosol] + H+ [inner mitochondria] => H+ [mitochondria] + thiamin-PP [mitochondria]. MAR04205, no gene assigned.
- nicotinamide D-ribonucleotide [cytosol] => nicotinamide D-ribonucleotide [mitochondria]. MAR04266, no gene assigned. Closed in the default model.
- phenylacetaldehyde [cytosol] + H+ [inner mitochondria] => H+ [mitochondria] + phenylacetaldehyde [mitochondria]. MAR04684, no gene assigned. Closed in the default model.
- pantetheine [cytosol] => pantetheine [mitochondria]. MAR04720, no gene assigned. Closed in the default model.
- N-pantothenoylcysteine [cytosol] => N-pantothenoylcysteine [mitochondria]. MAR04729, no gene assigned. Closed in the default model.
- 2-aminoadipate 6-semialdehyde [cytosol] + L-2-aminoadipate [mitochondria] => 2-aminoadipate 6-semialdehyde [mitochondria] + L-2-aminoadipate [cytosol]. MAR04738, no gene assigned. Closed in the default model.
- protoporphyrinogen IX [cytosol] => protoporphyrinogen IX [mitochondria]. MAR04754, encoded by ABCB6. Closed in the default model.
- protoporphyrin [cytosol] => protoporphyrin [mitochondria]. MAR04756, encoded by ABCB6. Closed in the default model.
- heme [cytosol] <=> heme [mitochondria]. MAR04760, encoded by ABCB6. PMID 17785948.
- GDP [cytosol] + GTP [mitochondria] => GDP [mitochondria] + GTP [cytosol]. MAR04843, encoded by ALDH3A1 or ALDH3B2 or ALDH1A3. PMID 11078702. Closed in the default model.
- dUMP [mitochondria] => dUMP [cytosol]. MAR04850, no gene assigned. PMID 12657464, 14519855, 16194150.
- dUMP [cytosol] <=> dUMP [nucleus]. MAR07859, no gene assigned.
- malonate [cytosol] + Pi [mitochondria] => malonate [mitochondria] + Pi [cytosol]. MAR04870, encoded by SLC25A10. PMID 14598172, 10585886, 4424886, 4441366, 5099217, 8329439.
- NH3 [cytosol] => NH3 [mitochondria]. MAR04874, no gene assigned. PMID 3888072. Closed in the default model.
- H2O [cytosol] => H2O [mitochondria]. MAR04888, encoded by AQP8. PMID 3888072, 4684694. Closed in the default model.
- O2 [cytosol] <=> O2 [mitochondria]. MAR04898, no gene assigned.
- ATP [cytosol] + Pi [mitochondria] => ATP [mitochondria] + Pi [cytosol]. MAR04905, no gene assigned. PMID 8132483.
- CoA [cytosol] <=> CoA [mitochondria]. MAR04914, encoded by SLC25A16 or SLC25A42. PMID 14598172, 19429682.
- CO2 [cytosol] => CO2 [mitochondria]. MAR04922, no gene assigned. PMID 3888072, 911815. Closed in the default model.
- urea [cytosol] <=> urea [mitochondria]. MAR04951, encoded by AQP9. PMID 10505683, 10747366, 11546670, 12571750, 12856182, 8514890, 9124577.
- thymine [cytosol] => thymine [mitochondria]. MAR04979, no gene assigned. PMID 12838422, 168203, 3728675, 8438778, 12006583, 14747464, 16595656, 17187757, 17279066, 6778226, 7479738, 7419607, 1260500.
- dGMP [mitochondria] => dGMP [cytosol]. MAR04998, no gene assigned.
- dihydrothymine [mitochondria] => dihydrothymine [cytosol]. MAR05014, no gene assigned. PMID 1260500.
- dihydrothymine [cytosol] + Na+ [cytosol] <=> Na+ [extracellular] + dihydrothymine [extracellular]. Transport of 5, 6-Dihydrothymine, Sodium Symport (EC 3.1.1.4), no gene assigned.
- dihydrothymine [cytosol] => dihydrothymine [extracellular]. Transport of 5, 6-Dihydrothymine, Diffusion (EC 3.1.1.4), no gene assigned. Closed in the default model.
- NH4+ [cytosol] => NH4+ [mitochondria]. MAR05022, encoded by RHAG or RHBG or RHCG. Closed in the default model.
- guanosine [mitochondria] => guanosine [cytosol]. MAR05036, encoded by SLC29A1. PMID 12838422, 12006583, 14747464, 16595656, 17187757, 17279066, 7479738.
- guanosine [cytosol] => guanosine [extracellular]. MAR05037, encoded by SLC29A1 or SLC29A2. PMID 12838422, 12006583, 14747464, 16595656, 17187757, 17279066, 7479738. Closed in the default model.
- guanosine [extracellular] + Na+ [extracellular] => guanosine [cytosol] + Na+ [cytosol]. MAR05129, encoded by SLC28A2 or SLC28A3. PMID 12856181, 10772724. Closed in the default model.
- guanosine [cytosol] => guanosine [lysosome]. MAR07729, encoded by SLC29A3. Closed in the default model.
- guanosine [extracellular] + H+ [extracellular] <=> guanosine [cytosol] + H+ [cytosol]. Guanosine Transport in via Proton Symport Reversible, encoded by SLC28A3.
- guanosine [extracellular] + 2 Na+ [extracellular] => guanosine [cytosol] + 2 Na+ [cytosol]. MAR06360, encoded by SLC28A3. PMID 12856181. Closed in the default model.
- Pi [cytosol] + H+ [inner mitochondria] => H+ [mitochondria] + Pi [mitochondria]. MAR05043, encoded by SLC25A3. PMID 14598172, 18406340, 2670944, 8132483.
- mitoApo-[ACP] [cytosol] => mitoApo-[ACP] [mitochondria]. MAR05222, no gene assigned. Closed in the default model.
- STAR [mitochondria] => STAR [cytosol]. MAR05225, no gene assigned. Closed in the default model.
- STAR [cytosol] => STAR [lysosome]. MAR05224, no gene assigned. Closed in the default model.
- dTMP [cytosol] => dTMP [mitochondria]. MAR05304, no gene assigned. PMID 17124168. Closed in the default model.
- propanoyl-CoA [cytosol] => propanoyl-CoA [mitochondria]. MAR05361, no gene assigned. Closed in the default model.
- ADP [cytosol] + ATP [mitochondria] <=> ADP [mitochondria] + ATP [cytosol]. MAR06328, encoded by SLC25A5 or SLC25A4 or SLC25A6. PMID 1459, 18406340, 8132483, 14598172.
- ATP [mitochondria] + dATP [cytosol] => ATP [cytosol] + dATP [mitochondria]. MAR06338, encoded by SLC25A19. PMID 14598172.
- ATP [mitochondria] + dGTP [cytosol] => ATP [cytosol] + dGTP [mitochondria]. MAR06339, encoded by SLC25A19. PMID 14598172.
- ATP [mitochondria] + dUTP [cytosol] => ATP [cytosol] + dUTP [mitochondria]. MAR06340, encoded by SLC25A19. PMID 14598172.
- ADP [mitochondria] + dATP [cytosol] => ADP [cytosol] + dATP [mitochondria]. MAR06341, encoded by SLC25A19. PMID 14598172.
- ADP [mitochondria] + dGTP [cytosol] => ADP [cytosol] + dGTP [mitochondria]. MAR06342, encoded by SLC25A19. PMID 14598172.
- ADP [mitochondria] + dUTP [cytosol] => ADP [cytosol] + dUTP [mitochondria]. MAR06343, encoded by SLC25A19. PMID 14598172.
- 3-carboxy-alpha-chromanol [cytosol] <=> 3-carboxy-alpha-chromanol [mitochondria]. MAR06438, no gene assigned.
- gamma-carboxyethyl-hydroxychroman [mitochondria] => gamma-carboxyethyl-hydroxychroman [cytosol]. MAR06454, no gene assigned.
- 13-carboxy-gamma-tocopherol [cytosol] => 13-carboxy-gamma-tocopherol [mitochondria]. MAR06469, no gene assigned.
- FAD [mitochondria] + FADH2 [cytosol] <=> FAD [cytosol] + FADH2 [mitochondria]. MAR06513, no gene assigned.
- hydrogen-cyanide [cytosol] => hydrogen-cyanide [mitochondria]. MAR06517, no gene assigned. Closed in the default model.
- 4-hydroxybenzoate [cytosol] <=> 4-hydroxybenzoate [mitochondria]. MAR06890, no gene assigned.
- all-trans-decaprenyl-diphosphate [cytosol] <=> all-trans-decaprenyl-diphosphate [mitochondria]. MAR06902, no gene assigned.
- H+ [cytosol] => H+ [mitochondria]. MAR07638, encoded by SLC25A14 or UCP1 or SLC25A27 or UCP3 or UCP2. Closed in the default model.
- glyoxalate [cytosol] => glyoxalate [mitochondria]. MAR07708, no gene assigned. Closed in the default model.
- succinyl-CoA [cytosol] + H+ [inner mitochondria] => H+ [mitochondria] + succinyl-CoA [mitochondria]. MAR07757, encoded by DBI.
- SAH [cytosol] + SAM [mitochondria] <=> SAH [mitochondria] + SAM [cytosol]. MAR07769, encoded by SLC25A26. PMID 14674884.
- ATP [mitochondria] + dTTP [cytosol] => ATP [cytosol] + dTTP [mitochondria]. MAR07833, encoded by SLC25A19.
- ADP [mitochondria] + dTTP [cytosol] => ADP [cytosol] + dTTP [mitochondria]. MAR07834, encoded by SLC25A19.
- ADP [mitochondria] + dCTP [cytosol] => ADP [cytosol] + dCTP [mitochondria]. MAR07845, encoded by SLC25A19.
- ATP [mitochondria] + dCTP [cytosol] => ATP [cytosol] + dCTP [mitochondria]. MAR07846, encoded by SLC25A19.
- 10-formyl-THF-glu(5) [mitochondria] => 10-formyl-THF-glu(5) [cytosol]. MAR07914, no gene assigned. Closed in the default model.
- 10-formyl-THF-glu(5) [cytosol] => 10-formyl-THF-glu(5) [lysosome]. MAR07915, no gene assigned. Closed in the default model.
- 10-formyl-THF-glu(6) [mitochondria] => 10-formyl-THF-glu(6) [cytosol]. MAR07917, no gene assigned. Closed in the default model.
- 10-formyl-THF-glu(6) [cytosol] => 10-formyl-THF-glu(6) [lysosome]. MAR07918, no gene assigned. Closed in the default model.
- 10-formyl-THF-glu(7) [mitochondria] => 10-formyl-THF-glu(7) [cytosol]. MAR07923, no gene assigned.
- 10-formyl-THF-glu(7) [cytosol] => 10-formyl-THF-glu(7) [lysosome]. MAR07924, no gene assigned.
- vitamin D2 [cytosol] <=> vitamin D2 [mitochondria]. MAR07995, no gene assigned.
- 25-hydroxyvitamin D2 [cytosol] <=> 25-hydroxyvitamin D2 [mitochondria]. MAR07998, no gene assigned.
- (24R)-24,25-dihydroxycalciol [mitochondria] => (24R)-24,25-dihydroxycalciol [cytosol]. MAR08000, no gene assigned. Closed in the default model.
- (24R)-24,25-dihydroxycalciol [cytosol] => (24R)-24,25-dihydroxycalciol [extracellular]. MAR08007, no gene assigned. Closed in the default model.
- 24R,25-dihyoxyvitamin D2 [mitochondria] => 24R,25-dihyoxyvitamin D2 [cytosol]. MAR08001, no gene assigned.
- 24R,25-dihyoxyvitamin D2 [cytosol] => 24R,25-dihyoxyvitamin D2 [extracellular]. MAR08002, no gene assigned.
- calcidiol [cytosol] <=> calcidiol [mitochondria]. MAR08009, no gene assigned.
- L-3-amino-isobutanoate [mitochondria] => L-3-amino-isobutanoate [cytosol]. MAR08089, encoded by ABAT.
- L-3-amino-isobutanoate [cytosol] => L-3-amino-isobutanoate [extracellular]. MAR08090, no gene assigned. Closed in the default model.
- L-3-amino-isobutanoate [extracellular] + 2 Na+ [extracellular] <=> L-3-amino-isobutanoate [cytosol] + 2 Na+ [cytosol]. 3-Amino-Isobutyrate Transport, Sodium Symport, no gene assigned. PMID 21501141, 15058382, 18195088.
- H+ [extracellular] + L-3-amino-isobutanoate [extracellular] => H+ [cytosol] + L-3-amino-isobutanoate [cytosol]. 3-Amino-Isobutyrate Transport, Proton Symport, no gene assigned. PMID 21501141, 15058382, 18195088. Closed in the default model.
- pentaglutamyl-folate(THF) [mitochondria] => pentaglutamyl-folate(THF) [cytosol]. MAR08120, no gene assigned. Closed in the default model.
- pentaglutamyl-folate(THF) [cytosol] => pentaglutamyl-folate(THF) [lysosome]. MAR08119, no gene assigned. Closed in the default model.
- hexaglutamyl-folate(DHF) [mitochondria] => hexaglutamyl-folate(DHF) [cytosol]. MAR08122, no gene assigned. Closed in the default model.
- hexaglutamyl-folate(DHF) [cytosol] => hexaglutamyl-folate(DHF) [lysosome]. MAR08121, no gene assigned. Closed in the default model.
- hexaglutamyl-folate(THF) [mitochondria] => hexaglutamyl-folate(THF) [cytosol]. MAR08124, no gene assigned. Closed in the default model.
- hexaglutamyl-folate(THF) [cytosol] => hexaglutamyl-folate(THF) [lysosome]. MAR08123, no gene assigned. Closed in the default model.
- heptaglutamyl-folate(DHF) [mitochondria] => heptaglutamyl-folate(DHF) [cytosol]. MAR08126, no gene assigned.
- heptaglutamyl-folate(DHF) [cytosol] => heptaglutamyl-folate(DHF) [lysosome]. MAR08125, no gene assigned.
- heptaglutamyl-folate(THF) [mitochondria] => heptaglutamyl-folate(THF) [cytosol]. MAR08128, no gene assigned.
- heptaglutamyl-folate(THF) [cytosol] => heptaglutamyl-folate(THF) [lysosome]. MAR08127, no gene assigned.
- acetaldehyde [cytosol] => acetaldehyde [mitochondria]. MAR08356, no gene assigned. Closed in the default model.
- O2- [cytosol] <=> O2- [mitochondria]. MAR08411, no gene assigned.
- lactaldehyde [cytosol] => lactaldehyde [mitochondria]. MAR08505, no gene assigned. Closed in the default model.
- (R)-S-lactoylglutathione [cytosol] => (R)-S-lactoylglutathione [mitochondria]. MAR08510, no gene assigned. Closed in the default model.
- indole-3-acetaldehyde [cytosol] => indole-3-acetaldehyde [mitochondria]. MAR08562, no gene assigned. Closed in the default model.
- cob(II)alamin [cytosol] => cob(II)alamin [mitochondria]. MAR08614, encoded by MMAA.
- N-acetyl-L-aspartate [mitochondria] => N-acetyl-L-aspartate [cytosol]. MAR08627, no gene assigned. Closed in the default model.
- 3 Na+ [cytosol] + N-acetyl-L-aspartate [cytosol] => 3 Na+ [extracellular] + N-acetyl-L-aspartate [extracellular]. Transport of N-Acetyl-L-Aspartate, no gene assigned. PMID 15836629. Closed in the default model.
- corticosterone [cytosol] => corticosterone [mitochondria]. MAR08680, no gene assigned. Closed in the default model.
- hydroxypyruvate [cytosol] => hydroxypyruvate [mitochondria]. MAR08776, no gene assigned. Closed in the default model.
- thiocyanate [mitochondria] => thiocyanate [cytosol]. MAR08848, no gene assigned. Closed in the default model.
- thiocyanate [cytosol] <=> thiocyanate [extracellular]. MAR06514, no gene assigned.
- itaconate [cytosol] => itaconate [mitochondria]. MAR09174, no gene assigned. Closed in the default model.
- agmatine [cytosol] => agmatine [mitochondria]. MAR09194, no gene assigned. Closed in the default model.
- glycolate [mitochondria] <=> glycolate [cytosol]. MAR09675, no gene assigned.
- glycolate [cytosol] => glycolate [peroxisome]. MAR07705, no gene assigned. Closed in the default model.
- glycolate [cytosol] <=> glycolate [extracellular]. Diffusion of Glycolate, no gene assigned.
- indoleacetate [mitochondria] => indoleacetate [cytosol]. MAR09676, no gene assigned. Closed in the default model.
- indoleacetate [cytosol] <=> indoleacetate [extracellular]. Transport of Indole-3-Acetate, no gene assigned.
- L-1-pyrroline-3-hydroxy-5-carboxylate [mitochondria] => L-1-pyrroline-3-hydroxy-5-carboxylate [cytosol]. MAR09677, no gene assigned. Closed in the default model.
- 20-COOH-LTB4 [cytosol] => 20-COOH-LTB4 [peroxisome]. MAR01135, no gene assigned. Closed in the default model.
- 5-oxo-6-trans-LTB4 [cytosol] <=> 5-oxo-6-trans-LTB4 [peroxisome]. MAR01144, no gene assigned.
- 3-oxo-10(R)-hydroxy-octadeca-(6E,8E,12Z)-trienoate [cytosol] => 3-oxo-10(R)-hydroxy-octadeca-(6E,8E,12Z)-trienoate [peroxisome]. MAR01172, no gene assigned. Closed in the default model.
- 5-oxo-(6E)-12-epi-LTB4 [cytosol] <=> 5-oxo-(6E)-12-epi-LTB4 [peroxisome]. MAR01188, no gene assigned.
- 3-oxo-10(S)-hydroxy-octadeca-(6E,8E,12Z)-trienoate [cytosol] => 3-oxo-10(S)-hydroxy-octadeca-(6E,8E,12Z)-trienoate [peroxisome]. MAR01214, no gene assigned. Closed in the default model.
- 20-COOH-10,11-dihydro-LTB4 [cytosol] <=> 20-COOH-10,11-dihydro-LTB4 [peroxisome]. MAR01242, no gene assigned.
- 10,11-dihydro-LTB4-CoA [cytosol] => 10,11-dihydro-LTB4-CoA [peroxisome]. MAR01268, no gene assigned. Closed in the default model.
- 10,11-dihydro-12-epi-LTB4 [cytosol] <=> 10,11-dihydro-12-epi-LTB4 [peroxisome]. MAR01283, no gene assigned.
- (R)-mevalonate [cytosol] <=> (R)-mevalonate [peroxisome]. MAR01443, encoded by SLC16A1. PMID 17180682.
- estrone-2,3-quinone [cytosol] => estrone-2,3-quinone [peroxisome]. MAR02067, no gene assigned. Closed in the default model.
- estrone-3,4-quinone [cytosol] => estrone-3,4-quinone [peroxisome]. MAR02082, no gene assigned. Closed in the default model.
- 17beta-estradiol-3,4-quinone [cytosol] => 17beta-estradiol-3,4-quinone [peroxisome]. MAR02093, no gene assigned. Closed in the default model.
- 17beta-estradiol-2,3-quinone [cytosol] => 17beta-estradiol-2,3-quinone [peroxisome]. MAR02104, no gene assigned. Closed in the default model.
- (6Z,9Z,12Z,15Z,18Z)-tetracosapentaenoyl-CoA [cytosol] => (6Z,9Z,12Z,15Z,18Z)-tetracosapentaenoyl-CoA [peroxisome]. MAR02407, encoded by ABCD1. Closed in the default model.
- (6Z,9Z,12Z,15Z,18Z,21Z)-tetracosahexaenoyl-CoA [cytosol] => (6Z,9Z,12Z,15Z,18Z,21Z)-tetracosahexaenoyl-CoA [peroxisome]. MAR02509, encoded by ABCD1. Closed in the default model.
- 5-oxo-EPE [cytosol] <=> 5-oxo-EPE [peroxisome]. MAR02547, no gene assigned.
- ATP [cytosol] + H2O [cytosol] + propanoyl-CoA [cytosol] => ADP [cytosol] + H+ [cytosol] + Pi [cytosol] + propanoyl-CoA [peroxisome]. MAR03008, encoded by IDH3G or PDZD4 or ABCD1 or SLC6A8 or PNCK or DUSP9 or SSR4 or SRPK3 or BCAP31 or PLXNB3 or L1CAM. PMID 18619829. Closed in the default model.
- (13Z)-eicosenoyl-CoA [cytosol] + ATP [cytosol] + H2O [cytosol] => (13Z)-eicosenoyl-CoA [peroxisome] + ADP [cytosol] + H+ [cytosol] + Pi [cytosol]. MAR03017, encoded by IDH3G or PDZD4 or ABCD1 or SLC6A8 or PNCK or DUSP9 or SSR4 or SRPK3 or BCAP31 or PLXNB3 or L1CAM. PMID 18619829. Closed in the default model.
- tricosanoyl-CoA [cytosol] => tricosanoyl-CoA [peroxisome]. MAR03018, encoded by ABCD1. Closed in the default model.
- (15Z)-tetracosenoyl-CoA [cytosol] => (15Z)-tetracosenoyl-CoA [peroxisome]. MAR03020, encoded by ABCD1. Closed in the default model.
- 12,15,18,21-tetracosatetraenoyl-CoA [cytosol] => 12,15,18,21-tetracosatetraenoyl-CoA [peroxisome]. MAR03021, encoded by ABCD1. Closed in the default model.
- hexacosanoyl-CoA [cytosol] => hexacosanoyl-CoA [peroxisome]. MAR03022, encoded by ABCD1. PMID 18757502. Closed in the default model.
- hexacosenoyl-CoA [cytosol] => hexacosenoyl-CoA [peroxisome]. MAR03023, encoded by ABCD1. Closed in the default model.
- (9Z,12Z,15Z,18Z,21Z)-tetracosapentaenoyl-CoA [cytosol] => (9Z,12Z,15Z,18Z,21Z)-tetracosapentaenoyl-CoA [peroxisome]. MAR03024, encoded by ABCD1. Closed in the default model.
- (9Z,12Z,15Z,18Z)-tetracosatetraenoyl-CoA [cytosol] => (9Z,12Z,15Z,18Z)-tetracosatetraenoyl-CoA [peroxisome]. MAR03025, encoded by ABCD1. Closed in the default model.
- AMP [peroxisome] + ATP [cytosol] => AMP [cytosol] + ATP [peroxisome]. MAR03473, encoded by SLC25A17. PMID 16756494, 9874197, 12445829, 14598172, 18406340, 9759482.
- H2O2 [cytosol] <=> H2O2 [peroxisome]. MAR03947, no gene assigned.
- isopentenyl-pPP [cytosol] <=> isopentenyl-pPP [peroxisome]. MAR03948, no gene assigned.
- hydroxypyruvate [cytosol] => hydroxypyruvate [peroxisome]. MAR04469, no gene assigned. Closed in the default model.
- H2O [cytosol] => H2O [peroxisome]. MAR04890, no gene assigned. PMID 3888072, 4684694. Closed in the default model.
- O2 [cytosol] <=> O2 [peroxisome]. MAR04900, no gene assigned.
- ADP [cytosol] + ATP [peroxisome] <=> ADP [peroxisome] + ATP [cytosol]. MAR04908, encoded by NME1-NME2 or NME3 or NME4 or NME5 or NME7 or AK9 or NME6 or NME1 or NME2. PMID 1459, 18406340, 8132483, 14598172.
- CoA [cytosol] => CoA [peroxisome]. MAR04915, no gene assigned. PMID 14598172. Closed in the default model.
- CO2 [cytosol] <=> CO2 [peroxisome]. MAR04924, no gene assigned. PMID 3888072, 911815.
- formyl-CoA [cytosol] <=> formyl-CoA [peroxisome]. MAR04945, no gene assigned. PMID 11300510, 16171773, 18288723, 3768436, 911815.
- H+ [cytosol] + Pi [cytosol] => H+ [peroxisome] + Pi [peroxisome]. MAR05344, no gene assigned. PMID 8691743. Closed in the default model.
- PPi [cytosol] => PPi [peroxisome]. MAR05346, no gene assigned. PMID 3031070, 6253473. Closed in the default model.
- propanoyl-CoA [cytosol] => propanoyl-CoA [peroxisome]. MAR05362, no gene assigned. Closed in the default model.
- Na+ [cytosol] => Na+ [peroxisome]. MAR05453, no gene assigned. Closed in the default model.
- acylglycerone-phosphate [cytosol] <=> acylglycerone-phosphate [peroxisome]. MAR07590, no gene assigned.
- alkyl-glycerone-3-phosphate [cytosol] <=> alkyl-glycerone-3-phosphate [peroxisome]. MAR07596, no gene assigned.
- glyoxalate [cytosol] => glyoxalate [peroxisome]. MAR07707, no gene assigned. Closed in the default model.
- NAD+ [peroxisome] => NAD+ [cytosol]. MAR07771, no gene assigned. Closed in the default model.
- NADH [cytosol] => NADH [peroxisome]. MAR07775, no gene assigned. Closed in the default model.
- NADP+ [peroxisome] => NADP+ [cytosol]. MAR07777, no gene assigned.
- NADPH [cytosol] => NADPH [peroxisome]. MAR07779, no gene assigned.
- ADP [cytosol] => ADP [peroxisome]. MAR07782, no gene assigned. Closed in the default model.
- AMP [cytosol] => AMP [peroxisome]. MAR07783, no gene assigned. Closed in the default model.
- ATP [cytosol] => ATP [peroxisome]. MAR07785, no gene assigned. Closed in the default model.
- FADH2 [cytosol] => FADH2 [peroxisome]. MAR07788, no gene assigned. Closed in the default model.
- FAD [cytosol] => FAD [peroxisome]. MAR07790, no gene assigned. Closed in the default model.
- 1-piperideine-6-carboxylate [cytosol] => 1-piperideine-6-carboxylate [peroxisome]. MAR08020, no gene assigned. Closed in the default model.
- acetaldehyde [cytosol] <=> acetaldehyde [peroxisome]. MAR08359, no gene assigned.
- O2- [cytosol] <=> O2- [peroxisome]. MAR08414, no gene assigned.
- hypoxanthine [cytosol] => hypoxanthine [peroxisome]. MAR08754, no gene assigned. Closed in the default model.
- ethanol [cytosol] <=> ethanol [peroxisome]. MAR08756, no gene assigned.
- urate [peroxisome] => urate [cytosol]. MAR08860, no gene assigned. Closed in the default model.
- NH3 [cytosol] <=> NH3 [peroxisome]. MAR08926, no gene assigned.
- D-arginine [cytosol] <=> D-arginine [peroxisome]. MAR09181, no gene assigned.
- acetate [peroxisome] => acetate [cytosol]. MAR09679, no gene assigned. Closed in the default model.
- OAA [peroxisome] <=> OAA [cytosol]. MAR09680, no gene assigned.
- H+ [cytosol] + OAA [cytosol] => H+ [extracellular] + OAA [extracellular]. Transport of Oxaloacetate, Proton Symport, no gene assigned. PMID 10722937. Closed in the default model.
- acetyl-CoA [cytosol] <=> acetyl-CoA [nucleus]. MAR01090, no gene assigned.
- H+ [cytosol] <=> H+ [nucleus]. MAR01095, no gene assigned.
- deamido-NAD [cytosol] <=> deamido-NAD [nucleus]. MAR04274, no gene assigned.
- NH3 [cytosol] <=> NH3 [nucleus]. MAR04277, no gene assigned.
- CMP-N-acetylneuraminate [cytosol] <=> CMP-N-acetylneuraminate [nucleus]. MAR04535, encoded by SLC35A1.
- H2O [cytosol] <=> H2O [nucleus]. MAR04893, no gene assigned.
- O2 [cytosol] <=> O2 [nucleus]. MAR04904, no gene assigned.
- CoA [cytosol] <=> CoA [nucleus]. MAR04916, no gene assigned. PMID 14598172.
- PPi [cytosol] <=> PPi [nucleus]. MAR05422, no gene assigned.
- CTP [cytosol] <=> CTP [nucleus]. MAR05423, no gene assigned.
- thioredoxin [cytosol] => thioredoxin [nucleus]. MAR06617, no gene assigned. Closed in the default model.
- oxidized thioredoxin [cytosol] => oxidized thioredoxin [nucleus]. MAR06619, no gene assigned. Closed in the default model.
- 5-pp-inspP5 [cytosol] => 5-pp-inspP5 [nucleus]. MAR07653, no gene assigned. Closed in the default model.
- biocytin [cytosol] => biocytin [nucleus]. MAR07664, no gene assigned. Closed in the default model.
- AMP [cytosol] <=> AMP [nucleus]. MAR07712, no gene assigned.
- H2O2 [cytosol] <=> H2O2 [nucleus]. MAR07763, no gene assigned.
- Pi [cytosol] <=> Pi [nucleus]. MAR07764, no gene assigned.
- SAM [cytosol] <=> SAM [nucleus]. MAR07765, no gene assigned.
- SAH [cytosol] <=> SAH [nucleus]. MAR07767, no gene assigned.
- NAD+ [cytosol] <=> NAD+ [nucleus]. MAR07773, no gene assigned.
- ATP [cytosol] <=> ATP [nucleus]. MAR07786, no gene assigned.
- GTP [cytosol] => GTP [nucleus]. MAR07792, no gene assigned. Closed in the default model.
- ITP [cytosol] => ITP [nucleus]. MAR07795, no gene assigned. Closed in the default model.
- UTP [cytosol] => UTP [nucleus]. MAR07796, encoded by (NUP160 and NUP133 and NUP37 and NUP98 and NUP107 and NUP43 and NUP85) or NUP50 or NUP188 or NUP93 or NUP88 or NUP155 or NUP153 or NUP214 or NUP210 or NUP42 or NUP54 or NUP58 or NUP210L or RANBP2 or NUP205 or NUP35 or NUP62CL or NUP62 or LENG9. Closed in the default model.
- dITP [cytosol] => dITP [nucleus]. MAR07855, no gene assigned. Closed in the default model.
- dTTP [cytosol] => dTTP [nucleus]. MAR07857, no gene assigned. Closed in the default model.